# Cardiolipin Biosynthesis CL(18:2(9Z,12Z)/16:1(9Z)/16:1(9Z)/22:5(4Z,7Z,10Z,13Z,16Z)) (SMP0217056)

Organism: Homo sapiens
Category: Metabolic

## Description
Cardiolipin (CL) is an important component of the inner mitochondrial membrane where it constitutes about 20% of the total lipid composition. It is essential for the optimal function of numerous enzymes that are involved in mitochondrial energy metabolism (Wikipedia). Cardiolipin biosynthesis occurs mainly in the mitochondria, but there also exists an alternative synthesis route for CDP-diacylglycerol that takes place in the endoplasmic reticulum. This second route may supplement this pathway. All membrane-localized enzymes are coloured dark green in the image. First, dihydroxyacetone phosphate (or glycerone phosphate) from glycolysis is used by the cytosolic enzyme glycerol-3-phosphate dehydrogenase [NAD(+)] to synthesize sn-glycerol 3-phosphate. Second, the mitochondrial outer membrane enzyme glycerol-3-phosphate acyltransferase esterifies an acyl-group to the sn-1 position of sn-glycerol 3-phosphate to form 1-acyl-sn-glycerol 3-phosphate (lysophosphatidic acid or LPA). Third, the enzyme 1-acyl-sn-glycerol-3-phosphate acyltransferase converts LPA into phosphatidic acid (PA or 1,2-diacyl-sn-glycerol 3-phosphate) by esterifying an acyl-group to the sn-2 position of the glycerol backbone. PA is then transferred to the inner mitochondrial membrane to continue cardiolipin synthesis. Fourth, magnesium-dependent phosphatidate cytidylyltransferase catalyzes the conversion of PA into CDP-diacylglycerol. Fifth, CDP-diacylglycerol--glycerol-3-phosphate 3-phosphatidyltransferase synthesizes phosphatidylglycerophosphate (PGP). Sixth, phosphatidylglycerophosphatase and protein-tyrosine phosphatase dephosphorylates PGP to form phosphatidylglycerol (PG). Last, cardiolipin synthase catalyzes the synthesis of cardiolipin by transferring a phosphatidyl group from a second CDP-diacylglycerol to PG. It requires a divalent metal cation cofactor.

## References
PMID 16678169, PMID 21173190, PMID 22409430, PMID 18238778, PMID 16460752, PMID 24549054, PMID 7772607, PMID 14702039, PMID 17974005